Nicotinate and nicotinamide metabolism in Gardnerella vaginalis
Subsystem of 2702.491 (emmamglass/bacterialvaginosis_interactions), a genome-scale metabolic model of Gardnerella vaginalis. It holds 8 reactions and 12 genes.
The model file names no subsystems; reactions are grouped by the subsystem or pathway that their identifiers have in BiGG, VMH, KEGG or MetaCyc, so a group may be only a fragment of its pathway.
Gene identifiers with a prefix, such as gva:HMPREF0424_1016, appear to be sequence matches in KEGG and can belong to other species.

reaction | equation | compartment | EC | gene rule | PMID
Atp:Nicotinamide-Nucleotide Adenylyltransferase, Nucleus | Nicotinamide ribonucleotide + ATP <-> NAD + PPi | cytosol | 2.7.7.1, 2.7.7.18 | gva:HMPREF0424_1016 or mul:MUL_3692 | -
N-ribosylnicotinamide ribohydrolase | N-Ribosylnicotinamide + H2O -> Nicotinamide + beta-D-Ribofuranose + H+ | cytosol | 3.2.2.-, 3.2.2.1 | gvh:HMPREF9231_0670 or gvg:HMPREF0421_21146 or gva:HMPREF0424_0577 | -
Nicotinamidase | H2O + Nicotinamide <-> NH3 + Niacin | cytosol | 3.5.1.19, 3.5.1.4 | svi:Svir_29250 or tep:TepRe1_1603 | -
Nicotinate Phosphoribosyltransferase | PPi + Nicotinate ribonucleotide <-> Niacin + PRPP | cytosol | 2.4.2.11 | gva:HMPREF0424_0330 or aaxa:NCTC10138_01451 | -
Nicotinamide-D-ribonucleotide amidohydrolase | H2O + Nicotinamide ribonucleotide <-> NH3 + Nicotinate ribonucleotide | cytosol | 3.5.1.42 | gva:HMPREF0424_1022 | -
Atp:Nicotinamide-Nucleotide Adenylyltransferase, Nucleus | Nicotinate ribonucleotide + ATP -> PPi + Deamido-NAD | cytosol | 2.7.7.1, 2.7.7.18 | gva:HMPREF0424_1016 or mul:MUL_3692 | -
Nad(+) Synthase (Glutamine-Hydrolysing) | Deamido-NAD + H2O + ATP + L-Glutamine -> NAD + PPi + AMP + L-Glutamate + 2 H+ | cytosol | 6.3.5.1 | gva:HMPREF0424_0887 | -
Rxnbwi-19.X | ATP + NAD <-> NADP + ADP + H+ | cytosol | 2.7.1.23 | gvg:HMPREF0421_20594 | -